One subsystem of AGORA2 Bacillus cereus VD107, a genome-scale metabolic model of Bacillus cereus VD107, version 2.01: 11 reactions and 13 genes.

- N6-(1,2-Dicarboxyethyl)-AMP <-> AMP + Fumarate in the cytosol. adenylsuccinate lyase (EC 4.3.2.2), encoded by (IIM_RS22195 or WP_002174603.1) or (WP_002174603.1 or IIM_RS22195).
- (S)-2-[5-Amino-1-(5-phospho-D-ribosyl)imidazole-4-carboxamido]succinate <-> 5-Amino-1-(5-Phospho-D-ribosyl)imidazole-4-carboxamide + Fumarate in the cytosol. adenylosuccinate lyase (EC 4.3.2.2), encoded by (WP_002174603.1 or IIM_RS22195) or (IIM_RS22195 or WP_002174603.1).
- 10-Formyltetrahydrofolate + 5-Amino-1-(5-Phospho-D-ribosyl)imidazole-4-carboxamide <-> 5-Formamido-1-(5-phospho-D-ribosyl)imidazole-4-carboxamide + 5,6,7,8-Tetrahydrofolate in the cytosol. Phosphoribosylaminoimidazolecarboxamide Formyltransferase (EC 2.1.2.3), encoded by 1053229.3.4546_12.peg.
- Water + IMP <-> 5-Formamido-1-(5-phospho-D-ribosyl)imidazole-4-carboxamide in the cytosol. IMP Cyclohydrolase (EC 2.1.2.3, 3.5.4.10), encoded by 1053229.3.4546_12.peg.
- L-glutamine + Water + 5-Phospho-alpha-D-ribose 1-diphosphate -> L-glutamate + Diphosphate + 5-Phospho-beta-D-ribosylamine in the cytosol. Glutamine Phosphoribosyldiphosphate Amidotransferase (EC 2.4.2.14), encoded by 1053229.3.4543.peg.
- ATP + Glycine + 5-Phospho-beta-D-ribosylamine -> ADP + N1-(5-Phospho-D-ribosyl)glycinamide + proton + hydrogenphosphate in the cytosol. phosphoribosylglycinamide synthetase (EC 6.3.4.13), encoded by 1053229.3.4547.peg.
- 10-Formyltetrahydrofolate + N1-(5-Phospho-D-ribosyl)glycinamide -> N2-Formyl-N1-(5-phospho-D-ribosyl)glycinamide + proton + 5,6,7,8-Tetrahydrofolate in the cytosol. phosphoribosylglycinamide formyltransferase, irreversible (EC 2.1.2.2), encoded by 1053229.3.4545_3.peg.
- ATP + N2-Formyl-N1-(5-phospho-D-ribosyl)glycinamide + L-glutamine + Water -> ADP + 2-(Formamido)-N1-(5-phospho-D-ribosyl)acetamidine + L-glutamate + proton + hydrogenphosphate in the cytosol. Phosphoribosylformylglycinamidine Synthase (EC 6.3.5.3), encoded by 1053229.3.4540_7.peg or 1053229.3.4541_6.peg or 1053229.3.4542_5.peg.
- ATP + 2-(Formamido)-N1-(5-phospho-D-ribosyl)acetamidine -> ADP + 5-amino-1-(5-phospho-D-ribosyl)imidazole + 2 proton + hydrogenphosphate in the cytosol. phosphoribosylaminoimidazole synthase (EC 6.3.3.1), encoded by 1053229.3.4544_8.peg.
- 5-amino-1-(5-phospho-D-ribosyl)imidazole + ATP + Bicarbonate -> 5-amino-1-(5-phospho-D-ribosyl)imidazole-4-carboxylate + ADP + proton + hydrogenphosphate in the cytosol. Phosphoribosylaminoimidazole carboxylase (EC 4.1.1.21), encoded by 1053229.3.4536_22.peg or 1053229.3.4537_9.peg.
- 5-amino-1-(5-phospho-D-ribosyl)imidazole-4-carboxylate + L-aspartate + ATP -> (S)-2-[5-Amino-1-(5-phospho-D-ribosyl)imidazole-4-carboxamido]succinate + ADP + proton + hydrogenphosphate in the cytosol. phosphoribosylaminoimidazolesuccinocarboxamide synthase (EC 6.3.2.6), encoded by 1053229.3.4539_10.peg.

Genes: IIM_RS22195, WP_002174603.1, 1053229.3.4546_12.peg, 1053229.3.4536_22.peg, 1053229.3.4537_9.peg, 1053229.3.4545_3.peg, 1053229.3.4543.peg, 1053229.3.4547.peg, 1053229.3.4544_8.peg, 1053229.3.4539_10.peg, 1053229.3.4540_7.peg, 1053229.3.4541_6.peg, 1053229.3.4542_5.peg

Subsystem: Purine synthesis